One subsystem of AGORA2 Salmonella enterica subsp enterica serovar Agona str 20 H 06, a genome-scale metabolic model of Salmonella enterica subsp enterica serovar Agona str 20 H 06, version 2.01: 84 reactions and 68 genes.

reaction | equation | compartment | EC | gene rule | PMID
2,3-Cyclic UMP 3-nucleotidohydrolase | 2,3-cyclic UMP(1-) + Water -> 3-UMP(2-) + proton | cytosol | 3.1.4.16 | SA20_RS13700 or WP_000589380.1 | -
2,3-Cyclic CMP 3-nucleotidohydrolase | 2,3-Cyclic CMP + Water -> 3-cmp + proton | cytosol | 3.1.4.16 | WP_000589380.1 or SA20_RS13700 | -
2,3-Cyclic AMP 3-nucleotidohydrolase | 2,3-Cyclic AMP + Water -> 3-AMP(2-) + proton | cytosol | 3.1.4.16 | WP_000589380.1 or SA20_RS13700 | -
2,3-Cyclic GMP 3-nucleotidohydrolase | 2,3-Cyclic GMP + Water -> 3-GMP + proton | cytosol | 3.1.4.16 | SA20_RS13700 or WP_000589380.1 | -
Adenylate Kinase | AMP + ATP <-> 2 ADP | cytosol | 2.7.4.3 | 1265614.3.2847_17.peg | -
adenylate kinase (Inorganic triphosphate) | AMP + triphosphate(5-) <-> ADP + Diphosphate | cytosol | 2.7.4.3 | SA20_RS20210 or WP_001220237.1 | -
Adentylate Kinase (GTP) | AMP + GTP <-> ADP + GDP | cytosol | 2.7.4.10, 2.7.4.4 | 1265614.3.2847_17.peg | -
Adenylate Cyclase | ATP -> 3,5-cyclic AMP(1-) + Diphosphate | cytosol | 4.6.1.1 | (WP_000281716.1 or SA20_RS26365 or SA20_RS25360) or (WP_000281716.1 or SA20_RS25360 or SA20_RS26365) | -
3, 5-Cyclic-Nucleotide Phosphodiesterase | 3,5-cyclic AMP(1-) + Water -> AMP + proton | cytosol | 3.1.4.17, 3.1.4.53 | SA20_RS10895 | -
ADPribose Diphosphatase | ADPribose + Water -> AMP + 2 proton + alpha-D-Ribose 5-phosphate | cytosol | 3.6.1.13 | SA20_RS10905 | -
AMP nucleosidase | AMP + Water -> Adenine + alpha-D-Ribose 5-phosphate | cytosol | 3.2.2.4 | WP_000428200.1 or SA20_RS21745 | -
Purine-Nucleoside Phosphorylase (Adenosine) | Adenosine + hydrogenphosphate <-> Adenine + alpha-D-Ribose 1-phosphate | cytosol | 2.4.2.1 | SA20_RS27510 or SA20_RS19875 or (WP_000224864.1 or WP_001119748.1) | -
Purine-Nucleoside Phosphorylase (Xanthosine) | hydrogenphosphate + xanthosine <-> alpha-D-Ribose 1-phosphate + Xanthine | cytosol | 2.4.2.-, 2.4.2.1 | SA20_RS27510 or SA20_RS19875 or (WP_001119748.1 or WP_000224864.1) | -
Ap4A hydrolase | P(1),P(4)-bis(5-adenosyl) tetraphosphate(4-) + Water -> 2 ADP + 2 proton | cytosol | 3.6.1.41 | SA20_RS11115 | -
3, 5-Bisphosphate Nucleotidase | Water + adenosine 3,5-bismonophosphate(4-) -> AMP + hydrogenphosphate | cytosol | 3.1.3.7, 3.1.3.97 | SA20_RS13695 or WP_001241923.1 | -
3,5-Cyclic-nucleotide 5-nucleotidohydrolase | 3,5-Cyclic nucleotide + Water <-> Nucleoside 5-phosphate | cytosol | - | SA20_RS10895 | -
ATPcytidine 5-Phosphotransferase | ATP + Cytidine -> ADP + CMP + proton | cytosol | 2.7.1.213, 2.7.1.48 | SA20_RS22350 or WP_000132082.1 or (SA20_RS09885 or WP_000806795.1) | -
cytidine kinase (GTP) | Cytidine + GTP -> CMP + GDP + proton | cytosol | 2.7.1.213, 2.7.1.48 | SA20_RS22350 or WP_000132082.1 or (WP_000806795.1 or SA20_RS09885) | -
Cytidylate Kinase (CMP) | ATP + CMP <-> ADP + CDP | cytosol | 2.7.4.14, 2.7.4.25 | SA20_RS21085 or WP_000125007.1 | -
adenylate kinase (CTP) | AMP + CTP <-> ADP + CDP | cytosol | - | 1265614.3.2847_17.peg | -
Nucleoside-Diphosphate Kinase (ATP:CDP) | ATP + CDP <-> ADP + CTP | cytosol | 2.7.4.6 | SA20_RS24550 or WP_000963846.1 | -
dCTP deaminase | CTP + Water + proton -> Ammonium + UTP | cytosol | 3.5.4.13 | SA20_RS22345 or WP_001234783.1 | -
CTP Synthase (NH3) | ATP + Ammonium + UTP -> ADP + CTP + 2 proton + hydrogenphosphate | cytosol | 6.3.4.2 | SA20_RS09730 or (WP_000207646.1 or SA20_RS15375) | -
ribonucleoside-triphosphate reductase (CTP) | CTP + Reduced thioredoxin -> dCTP + Water + Oxidized thioredoxin | cytosol | 1.17.4.2 | SA20_RS13460 | -
adenylate kinase (dCTP) | AMP + dCTP <-> ADP + dCDP | cytosol | - | 1265614.3.2847_17.peg | -
Cytidylate Kinase (dCMP) | ATP + dCMP <-> ADP + dCDP | cytosol | 2.7.4.13, 2.7.4.14, 2.7.4.25 | WP_000125007.1 or SA20_RS21085 | -
Nucleoside-Diphosphate Kinase (ATP:dCDP) | ATP + dCDP <-> ADP + dCTP | cytosol | 2.7.4.6 | SA20_RS24550 or WP_000963846.1 | -
dCTP deaminase | dCTP + Water + proton -> dUTP + Ammonium | cytosol | 3.5.4.13 | WP_001234783.1 or SA20_RS22345 | -
adenylate kinase (dUTP) | AMP + dUTP <-> ADP + dUDP | cytosol | - | 1265614.3.2847_17.peg | -
Nucleoside-Diphosphate Kinase (ATP:dUDP) | ATP + dUDP <-> ADP + dUTP | cytosol | 2.7.4.6 | SA20_RS24550 or WP_000963846.1 | -
ATP:dUMP Phosphotransferase | ATP + dUMP <-> ADP + dUDP | cytosol | 3.2.1.18 | SA20_RS23835 or WP_000046966.1 | -
UTPcytidine 5-phosphotransferase | Cytidine + UTP -> CMP + proton + UDP | cytosol | 2.7.1.48 | SA20_RS22350 or WP_000132082.1 or (WP_000806795.1 or SA20_RS09885) | -
Nucleoside-Diphosphate Kinase (ATP:UDP) | ATP + UDP <-> ADP + UTP | cytosol | 2.7.4.6 | 1265614.3.3850_16.peg | -
ribonucleoside-triphosphate reductase (UTP) | Reduced thioredoxin + UTP -> dUTP + Water + Oxidized thioredoxin | cytosol | 1.17.4.2 | SA20_RS13460 | -
Uridine triphosphate:AMP phosphotransferase | AMP + UTP <-> ADP + UDP | cytosol | 2.7.4.10 | 1265614.3.2847_17.peg | -
Ribonucleoside-Diphosphate Reductase (CDP) | CDP + Reduced thioredoxin -> dCDP + Water + Oxidized thioredoxin | cytosol | 1.17.4.1 | SA20_RS15900 or (SA20_RS08040 and SA20_RS08050 and SA20_RS08045) or SA20_RS15895 | -
Deoxyguanylate Kinase (dGMP:ATP) | ATP + dGMP <-> ADP + dGDP | cytosol | 2.7.4.12, 2.7.4.13, 2.7.4.8 | (WP_000046966.1 or SA20_RS23835) or (WP_000046966.1 or SA20_RS23835) | -
adenylate kinase (dGTP) | AMP + dGTP <-> ADP + dGDP | cytosol | - | 1265614.3.2847_17.peg | -
Nucleoside-Diphosphate Kinase (ATP:dGDP) | ATP + dGDP <-> ADP + dGTP | cytosol | 2.7.4.6 | SA20_RS24550 or WP_000963846.1 | -
Deoxyuridine Kinase (ATP:Deoxyuridine) | ATP + Deoxyuridine -> ADP + dUMP + proton | cytosol | 2.7.1.145, 2.7.1.21 | (WP_000068097.1 or SA20_RS17345) or WP_001173663.1 | -
Thymidylate Synthase | dUMP + 5,10-Methylenetetrahydrofolate -> 7,8-Dihydrofolate + dTMP | cytosol | 2.1.1.45 | 1265614.3.564_20.peg | -
DTMP Kinase | ATP + dTMP -> ADP + dTDP | cytosol | 2.7.4.12, 2.7.4.13, 2.7.4.9 | SA20_RS12885 or WP_000535396.1 | -
adenylate kinase (dTTP) | AMP + dTTP <-> ADP + dTDP | cytosol | - | 1265614.3.2847_17.peg | -
Nucleoside-Diphosphate Kinase (ATP:dTDP) | ATP + dTDP <-> ADP + dTTP | cytosol | 2.7.4.6 | SA20_RS24550 or WP_000963846.1 | -
Deoxyuridine Phosphorylase | Deoxyuridine + hydrogenphosphate <-> 2-Deoxy-D-ribose 1-phosphate + uracil | cytosol | 2.4.2.1, 2.4.2.2, 2.4.2.3, 2.4.2.4 | SA20_RS27510 or (WP_000224864.1 or WP_001119748.1) | -
guanosine-5-triphosphate,3-diphosphate diphosphatase | Guanosine 3-diphosphate 5-triphosphate + Water -> proton + hydrogenphosphate + Guanosine 3,5-bis(diphosphate) | cytosol | 3.6.1.40 | SA20_RS25465 or WP_001089447.1 | -
guanosine-3,5-bis(diphosphate) 3-diphosphatase | Water + Guanosine 3,5-bis(diphosphate) -> GDP + Diphosphate | cytosol | 3.1.7.2 | SA20_RS09785 or SA20_RS23825 | -
Inosine hydrolase | Water + Inosine -> Hypoxanthine + D-ribose | cytosol | 3.2.2.8 | SA20_RS27900 | -
Nucleoside-Diphosphate Kinase (ATP:GDP) | ATP + GDP <-> ADP + GTP | cytosol | 2.7.4.6 | SA20_RS24550 or WP_000963846.1 | -
Nucleoside-Diphosphate Kinase (ATP:DIDP) | ATP + dIDP <-> ADP + dITP(4-) | cytosol | 2.7.4.6 | WP_000963846.1 | -
ATP:nucleoside-phosphate phosphotransferase | ATP + Nucleoside phosphate <-> ADP + Nucleoside diphosphate | cytosol | - | SA20_RS23835 or WP_000046966.1 | -
5-Nucleotidase (dAMP) | dAMP(2-) + Water -> 2-deoxyadenosine + hydrogenphosphate | cytosol | 3.1.3.5, 3.1.3.89 | SA20_RS23095 or SA20_RS27815 or SA20_RS20180 | -
Deoxyadenosine Deaminase | 2-deoxyadenosine + Water + proton -> Deoxyinosine + Ammonium | cytosol | 3.5.4.4 | WP_000565565.1 or SA20_RS11635 | -
5-Nucleotidase (AMP) | AMP + Water -> Adenosine + hydrogenphosphate | cytosol | 3.1.3.5 | SA20_RS23095 or SA20_RS20180 or SA20_RS27815 | -
Adenosine Kinase | Adenosine + ATP -> ADP + AMP + proton | cytosol | 2.7.1.20, 2.7.1.74 | WP_001270913.1 or SA20_RS11380 | -
5-Nucleotidase (dGMP) | dGMP + Water -> Deoxyguanosine + hydrogenphosphate | cytosol | 3.1.3.5, 3.1.3.89 | SA20_RS27815 or SA20_RS20180 or SA20_RS23095 | -
3, 5-Cyclic-Nucleotide Phosphodiesterase | 3,5-cyclic GMP(1-) + Water -> GMP + proton | cytosol | 3.1.4.17, 3.1.4.35 | SA20_RS10895 | -
Guanylate Kinase (GMP:ATP) | ATP + GMP <-> ADP + GDP | cytosol | 2.7.4.8 | (WP_000046966.1 or SA20_RS23835) or (SA20_RS23835 or WP_000046966.1) | -
guanylate kinase (GMPdATP) | dATP + GMP <-> dADP + GDP | cytosol | 2.7.4.8 | SA20_RS23835 or WP_000046966.1 | -
adenylate kinase (dATP) | AMP + dATP <-> ADP + dADP | cytosol | - | 1265614.3.2847_17.peg | -
Nucleoside-Diphosphate Kinase (ATP:dADP) | ATP + dADP <-> ADP + dATP | cytosol | 2.7.4.6 | SA20_RS24550 or WP_000963846.1 | -
ATP:AMP Phosphotransferase Ec:2.7.4.11 | ATP + dAMP(2-) <-> ADP + dADP | cytosol | 2.7.4.11 | WP_001220237.1 or SA20_RS20210 | -
GMP Reductase | GMP + 2 proton + Nicotinamide adenine dinucleotide phosphate - reduced -> IMP + Nicotinamide adenine dinucleotide phosphate + Ammonium | cytosol | 1.7.1.7 | 1265614.3.885.peg | -
Adenylosuccinate Synthase | L-aspartate + GTP + IMP -> N6-(1,2-Dicarboxyethyl)-AMP + GDP + 2 proton + hydrogenphosphate | cytosol | 6.3.4.4 | 1265614.3.1437.peg | -
IMP Dehydrogenase | Water + IMP + Nicotinamide adenine dinucleotide -> proton + Nicotinamide adenine dinucleotide - reduced + Xanthosine 5-phosphate | cytosol | 1.1.1.205 | 1265614.3.2683_19.peg | -
GMP Synthase | ATP + L-glutamine + Water + Xanthosine 5-phosphate -> AMP + L-glutamate + GMP + 2 proton + Diphosphate | cytosol | 6.3.5.2 | 1265614.3.2682_17.peg | -
5-Nucleotidase (GMP) | GMP + Water -> Guanosine + hydrogenphosphate | cytosol | 3.1.3.5 | SA20_RS23095 or SA20_RS27815 or SA20_RS20180 | -
Guanosine ribohydrolase | Guanosine + Water -> Guanine + D-ribose | cytosol | 3.2.2.1 | SA20_RS27900 | -
guanosine kinase | ATP + Guanosine -> ADP + GMP + proton | cytosol | 2.7.1.73 | SA20_RS20195 | -
Guanosine Aminohydrolase | Guanosine + Water + proton <-> Ammonium + xanthosine | cytosol | 3.5.4.15 | SA20_RS22130 | -
Xanthosine hydrolase | Water + xanthosine -> D-ribose + Xanthine | cytosol | 3.2.2.8 | SA20_RS27900 | -
5-Nucleotidase (XMP) | Water + Xanthosine 5-phosphate -> hydrogenphosphate + xanthosine | cytosol | 3.1.3.5 | SA20_RS23095 or SA20_RS20180 or SA20_RS27815 | -
Ribonucleoside-Diphosphate Reductase (ADP) | ADP + Reduced thioredoxin -> dADP + Water + Oxidized thioredoxin | cytosol | 1.17.4.1 | SA20_RS15900 or (SA20_RS08045 and SA20_RS08050 and SA20_RS08040) or SA20_RS15895 | -
Ribonucleoside-Diphosphate Reductase (GDP) | GDP + Reduced thioredoxin -> dGDP + Water + Oxidized thioredoxin | cytosol | 1.17.4.1 | SA20_RS15900 or (SA20_RS08050 and SA20_RS08040 and SA20_RS08045) or SA20_RS15895 | -
Ribonucleoside-Diphosphate Reductase (UDP) | Reduced thioredoxin + UDP -> dUDP + Water + Oxidized thioredoxin | cytosol | 1.17.4.1 | SA20_RS15900 or (SA20_RS08045 and SA20_RS08050 and SA20_RS08040) or SA20_RS15895 | -
ribonucleoside-triphosphate reductase (ATP) | ATP + Reduced thioredoxin -> dATP + Water + Oxidized thioredoxin | cytosol | 1.17.4.2 | SA20_RS13460 | -
ribonucleoside-triphosphate reductase (GTP) | GTP + Reduced thioredoxin -> dGTP + Water + Oxidized thioredoxin | cytosol | 1.17.4.2 | SA20_RS13460 | -
Sulfate Adenylyltransferase | ATP + proton + sulfate -> 5-adenylyl sulfate(2-) + Diphosphate | cytosol | 2.7.7.4 | 1265614.3.7_10.peg or 1265614.3.8_9.peg | -
Adenylyl-Sulfate Kinase | 5-adenylyl sulfate(2-) + ATP -> ADP + proton + Phosphoadenosine phosphosulfate | cytosol | 2.7.1.25 | 1265614.3.9.peg | -
3, 5-Bisphosphate Nucleotidase (Paps) | Water + Phosphoadenosine phosphosulfate -> 5-adenylyl sulfate(2-) + hydrogenphosphate | cytosol | 3.1.3.7 | WP_001241923.1 | -
Thymidine Kinase (ATP:Thymidine) | ATP + Thymidine -> ADP + dTMP + proton | cytosol | 2.7.1.145, 2.7.1.21 | (WP_000068097.1 or SA20_RS17345) or WP_001173663.1 | -
UMP Kinase | ATP + UMP <-> ADP + UDP | cytosol | 2.7.4.14, 2.7.4.22, 2.7.4.4 | (WP_001220237.1 or SA20_RS20210) or (SA20_RS23835 or WP_000046966.1) | -
ITPcytidine 5-phosphotransferase | Cytidine + ITP(3-) -> CMP + proton + IDP(3-) | cytosol | 2.7.4.14 | (SA20_RS21085 or WP_000125007.1) or (SA20_RS09885 or WP_000806795.1) | -
Nucleoside-Diphosphate Kinase (ATP:IDP) | ATP + IDP(3-) <-> ADP + ITP(3-) | cytosol | 2.7.4.6 | SA20_RS24550 or WP_000963846.1 | -

Subsystem: Nucleotide interconversion